2-Oxocarboxylic acid metabolism - Kosakonia styphnolobii
KEGG pathway ksy01210
Organism: Kosakonia styphnolobii (Prokaryotes > Bacteria > Enterobacteria > Kosakonia)
Derived from the reference map by orthology, which does not show that the pathway is active here.
Only part of this genome's gene assignments is listed here.
Class: Pathway map

Citrate cycle, first carbon oxidation, oxaloacetate => 2-oxoglutarate (module M00010, complete in this genome):
(1) Oxaloacetate + Acetyl-CoA => Citrate. Reaction R00351.
(2) Citrate => Isocitrate. Citrate <=> cis-Aconitate + H2O (R01325, EC 4.2.1.3). Catalysed by aconitate hydratase 2 / 2-methylisocitrate dehydratase: acnB (Q5705_12630). Then: Isocitrate <=> cis-Aconitate + H2O (R01900, EC 4.2.1.3). Catalysed by aconitate hydratase 2 / 2-methylisocitrate dehydratase: acnB. Alternatively: Citrate <=> Isocitrate (R01324, EC 4.2.1.3). Catalysed by aconitate hydratase 2 / 2-methylisocitrate dehydratase: acnB.
(3) Isocitrate => 2-Oxoglutarate. Isocitrate + NADP+ <=> Oxalosuccinate + NADPH + H+ (R01899, EC 1.1.1.42). Catalysed by isocitrate dehydrogenase: icd (Q5705_00505). Then: Oxalosuccinate <=> 2-Oxoglutarate + CO2 (R00268, EC 1.1.1.42). Catalysed by isocitrate dehydrogenase: icd. Alternatively: Isocitrate + NADP+ <=> 2-Oxoglutarate + CO2 + NADPH + H+ (R00267, EC 1.1.1.42). Catalysed by isocitrate dehydrogenase: icd.

Pyruvate oxidation, pyruvate => acetyl-CoA (module M00307, complete in this genome):
(1) Pyruvate + Thiamin diphosphate => 2-(alpha-Hydroxyethyl)thiamine diphosphate. Pyruvate + Thiamin diphosphate <=> 2-(alpha-Hydroxyethyl)thiamine diphosphate + CO2 (R00014, EC 1.2.4.1, 2.2.1.6). Catalysed by pyruvate dehydrogenase E1 component: aceE (Q5705_12660); acetolactate synthase I/III small subunit: ilvN (Q5705_12835).
(2) 2-(alpha-Hydroxyethyl)thiamine diphosphate + Enzyme N6-(lipoyl)lysine <=> [Dihydrolipoyllysine-residue acetyltransferase] S-acetyldihydrolipoyllysine + Thiamin diphosphate (R03270, EC 1.2.4.1). Catalysed by pyruvate dehydrogenase E1 component: aceE.
(3) [Dihydrolipoyllysine-residue acetyltransferase] S-acetyldihydrolipoyllysine => Acetyl-CoA + Enzyme N6-(dihydrolipoyl)lysine. Reaction R02569.
* Alternative to steps 1-3: Pyruvate => Acetyl-CoA. Pyruvate + CoA + NAD+ <=> Acetyl-CoA + CO2 + NADH + H+ (R00209, EC 1.2.1.104). Catalysed by pyruvate dehydrogenase E1 component: aceE; dihydrolipoyl dehydrogenase: lpdA (Q5705_12650). Alternatively: 2 Reduced ferredoxin + Acetyl-CoA + CO2 + 2 H+ <=> 2 Oxidized ferredoxin + Pyruvate + CoA (R01196, EC 1.2.7.1). Catalysed by pyruvate-ferredoxin/flavodoxin oxidoreductase: nifJ (Q5705_02550). Alternatively: Pyruvate + CoA + Oxidized flavodoxin <=> Acetyl-CoA + CO2 + Reduced flavodoxin (R10866, EC 1.2.8.1). Catalysed by pyruvate-ferredoxin/flavodoxin oxidoreductase: nifJ.
(4) Enzyme N6-(dihydrolipoyl)lysine => Enzyme N6-(lipoyl)lysine. Enzyme N6-(dihydrolipoyl)lysine + NAD+ <=> Enzyme N6-(lipoyl)lysine + NADH + H+ (R07618, EC 1.8.1.4). Catalysed by dihydrolipoyl dehydrogenase: lpdA.

Ornithine biosynthesis, glutamate => ornithine (module M00028, partly present):
(1) L-Glutamate => N-Acetyl-L-glutamate. Acetyl-CoA + L-Glutamate <=> CoA + N-Acetyl-L-glutamate (R00259, EC 2.3.1.1). Catalysed by amino-acid N-acetyltransferase: argA (Q5705_16745).
(2) N-Acetyl-L-glutamate => N-Acetyl-L-glutamate 5-phosphate. ATP + N-Acetyl-L-glutamate <=> ADP + N-Acetyl-L-glutamate 5-phosphate (R02649, EC 2.7.2.8). Catalysed by acetylglutamate kinase: argB (Q5705_18370).
(3) N-Acetyl-L-glutamate 5-phosphate => N-Acetyl-L-glutamate 5-semialdehyde. N-Acetyl-L-glutamate 5-semialdehyde + Orthophosphate + NADP+ <=> N-Acetyl-L-glutamate 5-phosphate + NADPH + H+ (R03443, EC 1.2.1.38). Catalysed by N-acetyl-gamma-glutamyl-phosphate reductase: argC (Q5705_18375).
(4) N-Acetyl-L-glutamate 5-semialdehyde => N-Acetylornithine. Reaction R02283.
(5) N-Acetylornithine => L-Ornithine. N-Acetylornithine + H2O <=> Acetate + L-Ornithine (R00669, EC 3.5.1.16). Catalysed by acetylornithine deacetylase: argE (Q5705_18380).

Further reactions:
* Pyruvate => (S)-2-Acetolactate. (S)-2-Acetolactate + CO2 <=> 2 Pyruvate (R00226, EC 2.2.1.6). Catalysed by acetolactate synthase I/III small subunit: ilvN.
* 2-Oxobutanoate => (S)-2-Aceto-2-hydroxybutanoate. Pyruvate + 2-Oxobutanoate <=> (S)-2-Aceto-2-hydroxybutanoate + CO2 (R08648, EC 2.2.1.6). Catalysed by acetolactate synthase I/III small subunit: ilvN.
* (R)-2-Methylmalate => 2-Methylmaleate. (R)-2-Methylmalate <=> 2-Methylmaleate + H2O (R03896, EC 4.2.1.35). Catalysed by 3-isopropylmalate/(R)-2-methylmalate dehydratase small subunit: leuD (Q5705_12870).
* 2-Methylmaleate => D-erythro-3-Methylmalate. 2-Methylmaleate + H2O <=> D-erythro-3-Methylmalate (R03898, EC 4.2.1.35). Catalysed by 3-isopropylmalate/(R)-2-methylmalate dehydratase small subunit: leuD.
* alpha-Isopropylmalate => 2-Isopropylmaleate. alpha-Isopropylmalate <=> 2-Isopropylmaleate + H2O (R03968, EC 4.2.1.33). Catalysed by 3-isopropylmalate/(R)-2-methylmalate dehydratase small subunit: leuD.
* 2-Isopropylmaleate => (2R,3S)-3-Isopropylmalate. (2R,3S)-3-Isopropylmalate <=> 2-Isopropylmaleate + H2O (R04001, EC 4.2.1.33). Catalysed by 3-isopropylmalate/(R)-2-methylmalate dehydratase small subunit: leuD.
* L-Aspartate => 4-Phospho-L-aspartate. ATP + L-Aspartate <=> ADP + 4-Phospho-L-aspartate (R00480, EC 2.7.2.4). Catalysed by aspartate kinase: lysC (Q5705_12190).
* 4-Phospho-L-aspartate => L-Aspartate 4-semialdehyde. L-Aspartate 4-semialdehyde + Orthophosphate + NADP+ <=> 4-Phospho-L-aspartate + NADPH + H+ (R02291, EC 1.2.1.11). Catalysed by aspartate-semialdehyde dehydrogenase: asd (Q5705_05350).
* 2-Oxoglutarate => Succinyl-CoA. 2-Oxoglutarate + CoA + NAD+ <=> Succinyl-CoA + CO2 + NADH + H+ (R08549, EC 1.2.1.105). Catalysed by 2-oxoglutarate dehydrogenase E1 component: sucA (Q5705_07325); dihydrolipoyl dehydrogenase: lpdA; 2-oxoglutarate dehydrogenase E2 component (dihydrolipoamide succinyltransferase): odhB (Q5705_07330).
* 2-Oxoadipate => Glutaryl-CoA. 2-Oxoadipate + CoA + NAD+ <=> Glutaryl-CoA + CO2 + NADH + H+ (R01933, EC 1.2.1.-). Catalysed by dihydrolipoyl dehydrogenase: lpdA; 2-oxoglutarate dehydrogenase E2 component (dihydrolipoamide succinyltransferase): odhB.
* 3-Methyl-2-oxobutanoic acid => 2-Methylpropanoyl-CoA. 3-Methyl-2-oxobutanoic acid + CoA + NAD+ <=> 2-Methylpropanoyl-CoA + CO2 + NADH + H+ (R01210, EC 1.2.1.25). Catalysed by dihydrolipoyl dehydrogenase: lpdA.
* (S)-3-Methyl-2-oxopentanoic acid => (S)-2-Methylbutanoyl-CoA. (S)-3-Methyl-2-oxopentanoic acid + CoA + NAD+ <=> (S)-2-Methylbutanoyl-CoA + CO2 + NADH + H+ (R03171, EC 1.2.1.25). Catalysed by dihydrolipoyl dehydrogenase: lpdA.
* alpha-Isopropylmalate => (2R,3S)-3-Isopropylmalate. (2R,3S)-3-Isopropylmalate <=> alpha-Isopropylmalate (R10170, EC 4.2.1.33). Catalysed by 3-isopropylmalate/(R)-2-methylmalate dehydratase small subunit: leuD.
* 4-Methyl-2-oxopentanoate => 3-Methylbutanoyl-CoA. 4-Methyl-2-oxopentanoate + CoA + NAD+ <=> 3-Methylbutanoyl-CoA + CO2 + NADH + H+ (R01651, EC 1.2.1.25). Catalysed by dihydrolipoyl dehydrogenase: lpdA.

Modules complete in this genome:
* Citrate cycle, first carbon oxidation, oxaloacetate => 2-oxoglutarate (M00010)
* Citrate cycle, second carbon oxidation, 2-oxoglutarate => oxaloacetate (M00011)
* Pyruvate oxidation, pyruvate => acetyl-CoA (M00307)
